Pathway: Microbial metabolism in diverse environments - Platalea leucorodia (Eurasian spoonbill)
KEGG pathway plec01120
Organism: Platalea leucorodia (Eurasian spoonbill) (Eukaryotes > Animals > Birds > Pelecaniformes)
Genes are placed on KEGG's reference pathway by orthology. The organism may not use every step.
Only part of this genome's gene assignments is listed here.
Class: Pathway map

## Pentose phosphate pathway, oxidative phase, glucose-6P => ribulose-5P (module M00006, partly present)
1. beta-D-Glucose 6-phosphate <=> D-Glucono-1,5-lactone 6-phosphate. Reaction R02736 or R10907.
2. D-Glucono-1,5-lactone 6-phosphate <=> 6-Phospho-D-gluconate. Reaction R02035.
3. 6-Phospho-D-gluconate <=> D-Ribulose 5-phosphate. 6-Phospho-D-gluconate + NADP+ <=> D-Ribulose 5-phosphate + CO2 + NADPH + H+ (R01528, EC 1.1.1.44). Catalysed by 6-phosphogluconate dehydrogenase: PGD (309598341). Alternatively: 6-Phospho-D-gluconate + NAD+ <=> D-Ribulose 5-phosphate + CO2 + NADH + H+ (R10221, EC 1.1.1.343). Catalysed by 6-phosphogluconate dehydrogenase: PGD.

## Further reactions
Acetyl-CoA <=> Malonyl-CoA. ATP + Acetyl-CoA + HCO3- <=> ADP + Orthophosphate + Malonyl-CoA (R00742, EC 6.4.1.2). Catalysed by acetyl-CoA carboxylase / biotin carboxylase 2: ACACB (309596474).
3-Hydroxypropionyl-CoA <=> Propenoyl-CoA. 3-Hydroxypropionyl-CoA <=> Propenoyl-CoA + H2O (R03045, EC 4.2.1.17). Catalysed by enoyl-CoA hydratase / 3-hydroxyacyl-CoA dehydrogenase / 3,2-trans-enoyl-CoA isomerase: EHHADH (309594219).
Propanoyl-CoA <=> (S)-Methylmalonyl-CoA. ATP + Propanoyl-CoA + HCO3- <=> ADP + Orthophosphate + (S)-Methylmalonyl-CoA (R01859, EC 6.4.1.3). Catalysed by propionyl-CoA carboxylase beta subunit: PCCB (309594165).
(R)-Methylmalonyl-CoA <=> Succinyl-CoA (R00833, EC 5.4.99.2). Catalysed by methylmalonyl-CoA mutase: MMUT (309588379).
Fumarate <=> (S)-Malate. (S)-Malate <=> Fumarate + H2O (R01082, EC 4.2.1.2). Catalysed by fumarate hydratase, class II: FH (309591604).
Crotonoyl-CoA <=> (S)-3-Hydroxybutanoyl-CoA. (S)-3-Hydroxybutanoyl-CoA <=> Crotonoyl-CoA + H2O (R03026, EC 4.2.1.17). Catalysed by enoyl-CoA hydratase / 3-hydroxyacyl-CoA dehydrogenase / 3,2-trans-enoyl-CoA isomerase: EHHADH.
(S)-3-Hydroxybutanoyl-CoA <=> Acetoacetyl-CoA. (S)-3-Hydroxybutanoyl-CoA + NAD+ <=> Acetoacetyl-CoA + NADH + H+ (R01975, EC 1.1.1.35). Catalysed by enoyl-CoA hydratase / 3-hydroxyacyl-CoA dehydrogenase / 3,2-trans-enoyl-CoA isomerase: EHHADH.
Pyruvate <=> Oxaloacetate. ATP + Pyruvate + HCO3- <=> ADP + Orthophosphate + Oxaloacetate (R00344, EC 6.4.1.1). Catalysed by pyruvate carboxylase: LOC309604216 (309604216).
Isocitrate <=> cis-Aconitate. Isocitrate <=> cis-Aconitate + H2O (R01900, EC 4.2.1.3). Catalysed by aconitate hydratase: ACO2 (309589795), ACO1 (309602298).
cis-Aconitate <=> Citrate. Citrate <=> cis-Aconitate + H2O (R01325, EC 4.2.1.3). Catalysed by aconitate hydratase: ACO2, ACO1.
D-Glyceraldehyde 3-phosphate <=> Glycerone phosphate (R01015, EC 5.3.1.1). Catalysed by triosephosphate isomerase (TIM): TPI1 (309601397).
Hydroxypyruvate <=> D-Glycerate. D-Glycerate + NAD+ <=> Hydroxypyruvate + NADH + H+ (R01388, EC 1.1.1.81). Catalysed by glyoxylate/hydroxypyruvate reductase: GRHPR (309602456).
5-Carboxy-2-pentenoyl-CoA <=> (3S)-3-Hydroxyadipyl-CoA. 5-Carboxy-2-pentenoyl-CoA + H2O <=> (3S)-3-Hydroxyadipyl-CoA (R06942, EC 4.2.1.17). Catalysed by enoyl-CoA hydratase / 3-hydroxyacyl-CoA dehydrogenase / 3,2-trans-enoyl-CoA isomerase: EHHADH.
(3S)-3-Hydroxyadipyl-CoA <=> 3-Oxoadipyl-CoA. (3S)-3-Hydroxyadipyl-CoA + NAD+ <=> 3-Oxoadipyl-CoA + NADH + H+ (R06941, EC 1.1.1.35). Catalysed by enoyl-CoA hydratase / 3-hydroxyacyl-CoA dehydrogenase / 3,2-trans-enoyl-CoA isomerase: EHHADH.
Acetate <=> Acetyl-CoA. ATP + Acetate + CoA <=> AMP + Diphosphate + Acetyl-CoA (R00235, EC 6.2.1.1). Catalysed by acetyl-CoA synthetase: ACSS1 (309587974), LOC309593215 (309593215), ACSS2 (309596966).
Glycerone <=> Glycerone phosphate. ATP + Glycerone <=> ADP + Glycerone phosphate (R01011, EC 2.7.1.29). Catalysed by triose/dihydroxyacetone kinase / FAD-AMP lyase (cyclizing): TKFC (309593407).
Acetaldehyde <=> Acetate. Acetaldehyde + NAD+ + H2O <=> Acetate + NADH + H+ (R00710, EC 1.2.1.3). Catalysed by aldehyde dehydrogenase (NAD+): ALDH3A2 (309598086); aldehyde dehydrogenase family 9 member A1: ALDH9A1 (309591433).
Glycolate <=> Glyoxylate. Glycolate + NADP+ <=> Glyoxylate + NADPH + H+ (R00465, EC 1.1.1.79). Catalysed by glyoxylate/hydroxypyruvate reductase: GRHPR.
Succinate <=> Succinyl-CoA. ITP + Succinate + CoA <=> IDP + Orthophosphate + Succinyl-CoA (R00727, EC 6.2.1.4). Catalysed by succinyl-CoA synthetase alpha subunit: SUCLG1 (309591941); succinyl-CoA synthetase beta subunit: SUCLG2 (309594979), SUCLA2 (309604284).
Pyruvate <=> Phosphoenolpyruvate. ATP + Pyruvate <=> ADP + Phosphoenolpyruvate (R00200, EC 2.7.1.40). Catalysed by pyruvate kinase: PKM (309595352).
Pyruvate <=> Acetyl-CoA. Pyruvate + CoA + NAD+ <=> Acetyl-CoA + CO2 + NADH + H+ (R00209, EC 1.2.1.104). Catalysed by dihydrolipoyl dehydrogenase: DLD (309590070).
2-Oxoglutarate <=> Succinyl-CoA. 2-Oxoglutarate + CoA + NAD+ <=> Succinyl-CoA + CO2 + NADH + H+ (R08549, EC 1.2.1.105). Catalysed by dihydrolipoyl dehydrogenase: DLD.
L-Glutamate <=> L-Glutamyl-tRNA(Glu). tRNA(Glu) + L-Glutamate + ATP <=> L-Glutamyl-tRNA(Glu) + Diphosphate + AMP (R05578, EC 6.1.1.17). Catalysed by glutamyl-tRNA synthetase: EARS2 (309590745).
L-Pipecolate <=> (S)-2,3,4,5-Tetrahydropyridine-2-carboxylate. L-Pipecolate + Oxygen <=> (S)-2,3,4,5-Tetrahydropyridine-2-carboxylate + Hydrogen peroxide (R02204, EC 1.5.3.7). Catalysed by sarcosine oxidase / L-pipecolate oxidase: PIPOX (309598264).
2-Phospho-D-glycerate <=> 3-Phospho-D-glycerate (R01518, EC 5.4.2.11). Catalysed by 2,3-bisphosphoglycerate-dependent phosphoglycerate mutase: PGAM1 (309589182); bisphosphoglycerate/phosphoglycerate mutase: BPGM (309589651).
4-Maleylacetoacetate <=> 4-Fumarylacetoacetate (R03181, EC 5.2.1.2). Catalysed by maleylacetoacetate isomerase: GSTZ1 (309593473).
Gentisate aldehyde <=> 2,5-Dihydroxybenzoate. 2,5-Dihydroxybenzoate + Hydrogen peroxide <=> Gentisate aldehyde + Oxygen + H2O (R02657, EC 1.2.3.1). Catalysed by aldehyde oxidase: LOC309591543 (309591543).
5-Methyltetrahydrofolate <=> 5,10-Methylenetetrahydrofolate. 5-Methyltetrahydrofolate + NADP+ <=> 5,10-Methylenetetrahydrofolate + NADPH + H+ (R01224, EC 1.5.1.53). Catalysed by methylenetetrahydrofolate reductase (NADPH): MTHFR (309598548).
D-Gluconic acid <=> 6-Phospho-D-gluconate. ATP + D-Gluconic acid <=> ADP + 6-Phospho-D-gluconate (R01737, EC 2.7.1.12). Catalysed by gluconokinase: IDNK (309603098).
Xanthine <=> Urate. Xanthine + NAD+ + H2O <=> Urate + NADH + H+ (R02103, EC 1.17.1.4). Catalysed by xanthine dehydrogenase/oxidase: XDH (309587414).
Sulfite <=> Sulfate. Sulfite + Oxygen + H2O <=> Sulfate + Hydrogen peroxide (R00533, EC 1.8.3.1). Catalysed by sulfite oxidase: SUOX (309600342).
UDP-glucose <=> UDP-glucuronate. UDP-glucose + H2O + 2 NAD+ <=> UDP-glucuronate + 2 NADH + 2 H+ (R00286, EC 1.1.1.22). Catalysed by UDPglucose 6-dehydrogenase: UGDH (309592700).
O-Phospho-L-serine <=> L-Serine. O-Phospho-L-serine + H2O <=> L-Serine + Orthophosphate (R00582, EC 3.1.3.3). Catalysed by phosphoserine phosphatase: PSPH (309598097).
Ethanol <=> Acetaldehyde. Ethanol + NADP+ <=> Acetaldehyde + NADPH + H+ (R00746, EC 1.1.1.2). Catalysed by alcohol dehydrogenase (NADP+): AKR1A1 (309591391).
alpha-D-Glucose <=> beta-D-Glucose (R01602, EC 5.1.3.3). Catalysed by aldose 1-epimerase: GALM (309587698).
D-Glucono-1,5-lactone <=> D-Gluconic acid. D-Glucono-1,5-lactone + H2O <=> D-Gluconic acid (R01519, EC 3.1.1.17). Catalysed by gluconolactonase: LOC309587053 (309587053).
beta-D-Glucose <=> beta-D-Glucose 6-phosphate. ATP + beta-D-Glucose <=> ADP + beta-D-Glucose 6-phosphate (R01600, EC 2.7.1.1). Catalysed by hexokinase: HK1 (309590026), LOC309590027 (309590027), HK3 (309596126), LOC309601860 (309601860), LOC309602873 (309602873).
alpha-D-Glucose <=> alpha-D-Glucose 6-phosphate. ATP + alpha-D-Glucose <=> ADP + alpha-D-Glucose 6-phosphate (R01786, EC 2.7.1.1). Catalysed by hexokinase: HK1, LOC309590027, HK3, LOC309601860, LOC309602873.
D-Glucose 1-phosphate <=> alpha-D-Glucose 6-phosphate (R00959, EC 5.4.2.2). Catalysed by phosphoglucomutase: PGM1 (309590526).
Pyridoxal <=> 4-Pyridoxate. Pyridoxal + Oxygen + H2O <=> 4-Pyridoxate + Hydrogen peroxide (R01709, EC 1.2.3.1). Catalysed by aldehyde oxidase: LOC309591543.
epsilon-Caprolactone <=> 6-Hydroxyhexanoic acid. epsilon-Caprolactone + H2O <=> 6-Hydroxyhexanoic acid (R03751, EC 3.1.1.17). Catalysed by gluconolactonase: LOC309587053.
6-Hydroxyhexanoic acid <=> Adipate semialdehyde. 6-Hydroxyhexanoic acid + NADP+ <=> Adipate semialdehyde + NADPH + H+ (R05231, EC 1.1.1.2). Catalysed by alcohol dehydrogenase (NADP+): AKR1A1.
Chloroacetaldehyde <=> Chloroacetic acid. Chloroacetaldehyde + NAD+ + H2O <=> Chloroacetic acid + NADH + H+ (R05286, EC 1.2.1.3). Catalysed by aldehyde dehydrogenase (NAD+): ALDH3A2.
trans-3-Chloroallyl aldehyde <=> trans-3-Chloroacrylic acid. trans-3-Chloroallyl aldehyde + H2O <=> trans-3-Chloroacrylic acid + 2 H+ (R05237, EC 1.2.1.3). Catalysed by aldehyde dehydrogenase (NAD+): ALDH3A2.
cis-3-Chloroallyl aldehyde <=> cis-3-Chloroacrylic acid. cis-3-Chloroallyl aldehyde + H2O <=> cis-3-Chloroacrylic acid + 2 H+ (R05238, EC 1.2.1.3). Catalysed by aldehyde dehydrogenase (NAD+): ALDH3A2.
